AGORA2 Escherichia coli P0305260 13: CoA synthesis
Organism: Escherichia coli P0305260 13
12 reactions and 10 genes.

1. 3-methyl-2-oxobutanoate hydroxymethyltransferase (MOHMT), EC 2.1.2.11
   3-methyl-2-oxobutanoate + H2O + 5,10-Methylenetetrahydrofolate => 2-Dehydropantoate + 5,6,7,8-Tetrahydrofolate  (cytosol)
   Genes: 1116087.3.126.peg

2. 2-dehydropantoate 2-reductase (DPR), EC 1.1.1.169
   2-Dehydropantoate + H+ + NADPH => NADP+ + (R)-Pantoate  (cytosol)
   Genes: 1116087.3.479.peg

3. pantothenate synthase (PANTS), EC 6.3.2.1
   beta-alanine + ATP + (R)-Pantoate => AMP + H+ + (R)-Pantothenate + Diphosphate  (cytosol)
   Genes: 1116087.3.125.peg

4. Pantothenate Kinase (PNTK), EC 2.7.1.33
   ATP + (R)-Pantothenate => D-4-Phosphopantothenate + ADP + H+  (cytosol)
   Genes: 1116087.3.4779_7.peg

5. Phosphopantothenate-Cysteine Ligase (PPNCL3), EC 6.3.2.-, 6.3.2.5
   D-4-Phosphopantothenate + ATP + L-cysteine => N-((R)-4-Phosphopantothenoyl)-L-cysteine + AMP + H+ + Diphosphate  (cytosol)
   Genes: ECP030526013_RS19460

6. Phosphopantothenoylcysteine Decarboxylase (PPCDC), EC 4.1.1.36
   N-((R)-4-Phosphopantothenoyl)-L-cysteine + H+ => CO2 + Pantetheine 4-phosphate  (cytosol)
   Genes: 1116087.3.3864.peg

7. Phosphopantetheine Adenylyltransferase (Ec 2.7.7.3) (PTPAT)
   ATP + H+ + Pantetheine 4-phosphate => Dephospho-CoA + Diphosphate  (cytosol)
   Genes: 1116087.3.3859_15.peg

8. Dephospho Coenzyme A Kinase (DPCOAK), EC 2.7.1.24
   ATP + Dephospho-CoA => ADP + CoA + H+  (cytosol)
   Genes: 1116087.3.94_12.peg

9. ATP:Pantothenate 4-Phosphotransferase (r0578), EC 2.7.1.33
   ATP + pantetheine <=> ADP + H+ + Pantetheine 4-phosphate  (cytosol)
   Genes: 1116087.3.4779_7.peg

10. (R)-4-Phosphopantothenate:L-Cysteine Ligase Ec:6.3.2.5 (r0671)
   D-4-Phosphopantothenate + CTP + L-cysteine => N-((R)-4-Phosphopantothenoyl)-L-cysteine + CMP + H+ + Diphosphate  (cytosol)
   Genes: 1116087.3.3864.peg

11. acyl-carrier protein synthase (ACPS1), EC 2.7.8.7
   apoprotein + CoA => acyl carrier protein + H+ + adenosine 3,5-bismonophosphate(4-)  (cytosol)
   Genes: ECP030526013_RS13980

12. [acyl-carrier-protein] phosphodiesterase (ACPpds), EC 3.1.4.14
   acyl carrier protein + H2O => apoprotein + H+ + Pantetheine 4-phosphate  (cytosol)
   Genes: ECP030526013_RS02260

Genes: ECP030526013_RS13980, ECP030526013_RS02260, 1116087.3.94_12.peg, 1116087.3.479.peg, 1116087.3.126.peg, 1116087.3.125.peg, 1116087.3.4779_7.peg, 1116087.3.3864.peg, ECP030526013_RS19460, 1116087.3.3859_15.peg